# Fatty acid metabolism - Helicobacter enhydrae
KEGG pathway het01212
Organism: Helicobacter enhydrae (Prokaryotes > Bacteria > Campylobacterota > Helicobacter)
The steps and any description are KEGG's general ones. This genome's genes are matched to them by orthology.
Class: Pathway map

Fatty acid biosynthesis, elongation (module M00083, complete in this genome):
1. Acetyl-[acyl-carrier protein] + Malonyl-[acyl-carrier protein] => Acetoacetyl-[acp]. Acetyl-[acyl-carrier protein] + Malonyl-[acyl-carrier protein] <=> Acetoacetyl-[acp] + CO2 + Acyl-carrier protein (R04355, EC 2.3.1.179). Catalysed by 3-oxoacyl-[acyl-carrier-protein] synthase II: BBW65_07170.
2. Acetoacetyl-[acp] => (3R)-3-Hydroxybutanoyl-[acyl-carrier protein]. (3R)-3-Hydroxybutanoyl-[acyl-carrier protein] + NADP+ <=> Acetoacetyl-[acp] + NADPH + H+ (R04533, EC 1.1.1.100). Catalysed by 3-oxoacyl-[acyl-carrier protein] reductase: BBW65_03945, BBW65_07160, BBW65_07680.
3. (3R)-3-Hydroxybutanoyl-[acyl-carrier protein] => But-2-enoyl-[acyl-carrier protein]. (3R)-3-Hydroxybutanoyl-[acyl-carrier protein] <=> But-2-enoyl-[acyl-carrier protein] + H2O (R04428, EC 4.2.1.59). Catalysed by 3-hydroxyacyl-[acyl-carrier-protein] dehydratase: BBW65_04760.
4. But-2-enoyl-[acyl-carrier protein] => Butyryl-[acp]. Butyryl-[acp] + NAD+ <=> But-2-enoyl-[acyl-carrier protein] + NADH + H+ (R04429, EC 1.3.1.9). Catalysed by enoyl-[acyl-carrier protein] reductase I: BBW65_04535. Alternatively: Butyryl-[acp] + NADP+ <=> But-2-enoyl-[acyl-carrier protein] + NADPH + H+ (R04430, EC 1.3.1.10). Catalysed by enoyl-[acyl-carrier protein] reductase I: BBW65_04535.
5. Butyryl-[acp] + Malonyl-[acyl-carrier protein] => 3-Oxohexanoyl-[acp]. Butyryl-[acp] + Malonyl-[acyl-carrier protein] <=> 3-Oxohexanoyl-[acp] + CO2 + Acyl-carrier protein (R04952, EC 2.3.1.179). Catalysed by 3-oxoacyl-[acyl-carrier-protein] synthase II: BBW65_07170.
6. 3-Oxohexanoyl-[acp] => (3R)-3-Hydroxyhexanoyl-[acyl-carrier protein]. (3R)-3-Hydroxyhexanoyl-[acyl-carrier protein] + NADP+ <=> 3-Oxohexanoyl-[acp] + NADPH + H+ (R04953, EC 1.1.1.100). Catalysed by 3-oxoacyl-[acyl-carrier protein] reductase: BBW65_03945, BBW65_07160, BBW65_07680.
7. (3R)-3-Hydroxyhexanoyl-[acyl-carrier protein] => trans-Hex-2-enoyl-[acp]. (3R)-3-Hydroxyhexanoyl-[acyl-carrier protein] <=> trans-Hex-2-enoyl-[acp] + H2O (R04954, EC 4.2.1.59). Catalysed by 3-hydroxyacyl-[acyl-carrier-protein] dehydratase: BBW65_04760.
8. trans-Hex-2-enoyl-[acp] => Hexanoyl-[acp]. Hexanoyl-[acp] + NAD+ <=> trans-Hex-2-enoyl-[acp] + NADH + H+ (R04955, EC 1.3.1.9). Catalysed by enoyl-[acyl-carrier protein] reductase I: BBW65_04535. Alternatively: Hexanoyl-[acp] + NADP+ <=> trans-Hex-2-enoyl-[acp] + NADPH + H+ (R04956, EC 1.3.1.10). Catalysed by enoyl-[acyl-carrier protein] reductase I: BBW65_04535.
9. Hexanoyl-[acp] + Malonyl-[acyl-carrier protein] => 3-Oxooctanoyl-[acp]. Hexanoyl-[acp] + Malonyl-[acyl-carrier protein] <=> 3-Oxooctanoyl-[acp] + CO2 + Acyl-carrier protein (R04957, EC 2.3.1.179). Catalysed by 3-oxoacyl-[acyl-carrier-protein] synthase II: BBW65_07170.
10. 3-Oxooctanoyl-[acp] => (3R)-3-Hydroxyoctanoyl-[acyl-carrier protein]. (3R)-3-Hydroxyoctanoyl-[acyl-carrier protein] + NADP+ <=> 3-Oxooctanoyl-[acp] + NADPH + H+ (R04536, EC 1.1.1.100). Catalysed by 3-oxoacyl-[acyl-carrier protein] reductase: BBW65_03945, BBW65_07160, BBW65_07680.
11. (3R)-3-Hydroxyoctanoyl-[acyl-carrier protein] => trans-Oct-2-enoyl-[acp]. (3R)-3-Hydroxyoctanoyl-[acyl-carrier protein] <=> trans-Oct-2-enoyl-[acp] + H2O (R04537, EC 4.2.1.59). Catalysed by 3-hydroxyacyl-[acyl-carrier-protein] dehydratase: BBW65_04760.
12. trans-Oct-2-enoyl-[acp] => Octanoyl-[acp]. Octanoyl-[acp] + NAD+ <=> trans-Oct-2-enoyl-[acp] + NADH + H+ (R04958, EC 1.3.1.9). Catalysed by enoyl-[acyl-carrier protein] reductase I: BBW65_04535. Alternatively: Octanoyl-[acp] + NADP+ <=> trans-Oct-2-enoyl-[acp] + NADPH + H+ (R04959, EC 1.3.1.10). Catalysed by enoyl-[acyl-carrier protein] reductase I: BBW65_04535.
13. Octanoyl-[acp] + Malonyl-[acyl-carrier protein] => 3-Oxodecanoyl-[acp]. Octanoyl-[acp] + Malonyl-[acyl-carrier protein] <=> 3-Oxodecanoyl-[acp] + CO2 + Acyl-carrier protein (R04960, EC 2.3.1.179). Catalysed by 3-oxoacyl-[acyl-carrier-protein] synthase II: BBW65_07170.
14. 3-Oxodecanoyl-[acp] => (3R)-3-Hydroxydecanoyl-[acyl-carrier protein]. (3R)-3-Hydroxydecanoyl-[acyl-carrier protein] + NADP+ <=> 3-Oxodecanoyl-[acp] + NADPH (R04534, EC 1.1.1.100). Catalysed by 3-oxoacyl-[acyl-carrier protein] reductase: BBW65_03945, BBW65_07160, BBW65_07680.
15. (3R)-3-Hydroxydecanoyl-[acyl-carrier protein] => trans-Dec-2-enoyl-[acp]. (3R)-3-Hydroxydecanoyl-[acyl-carrier protein] <=> trans-Dec-2-enoyl-[acp] + H2O (R04535, EC 4.2.1.59). Catalysed by 3-hydroxyacyl-[acyl-carrier-protein] dehydratase: BBW65_04760.
16. trans-Dec-2-enoyl-[acp] => Decanoyl-[acp]. Decanoyl-[acp] + NAD+ <=> trans-Dec-2-enoyl-[acp] + NADH + H+ (R04961, EC 1.3.1.9). Catalysed by enoyl-[acyl-carrier protein] reductase I: BBW65_04535. Alternatively: Decanoyl-[acp] + NADP+ <=> trans-Dec-2-enoyl-[acp] + NADPH + H+ (R04962, EC 1.3.1.10). Catalysed by enoyl-[acyl-carrier protein] reductase I: BBW65_04535.
17. Decanoyl-[acp] + Malonyl-[acyl-carrier protein] => 3-Oxododecanoyl-[acp]. Decanoyl-[acp] + Malonyl-[acyl-carrier protein] <=> 3-Oxododecanoyl-[acp] + CO2 + Acyl-carrier protein (R04963, EC 2.3.1.179). Catalysed by 3-oxoacyl-[acyl-carrier-protein] synthase II: BBW65_07170.
18. 3-Oxododecanoyl-[acp] => (3R)-3-Hydroxydodecanoyl-[acyl-carrier protein]. (3R)-3-Hydroxydodecanoyl-[acyl-carrier protein] + NADP+ <=> 3-Oxododecanoyl-[acp] + NADPH + H+ (R04964, EC 1.1.1.100). Catalysed by 3-oxoacyl-[acyl-carrier protein] reductase: BBW65_03945, BBW65_07160, BBW65_07680.
19. (3R)-3-Hydroxydodecanoyl-[acyl-carrier protein] => trans-Dodec-2-enoyl-[acp]. (3R)-3-Hydroxydodecanoyl-[acyl-carrier protein] <=> trans-Dodec-2-enoyl-[acp] + H2O (R04965, EC 4.2.1.59). Catalysed by 3-hydroxyacyl-[acyl-carrier-protein] dehydratase: BBW65_04760.
20. trans-Dodec-2-enoyl-[acp] => Dodecanoyl-[acyl-carrier protein]. Dodecanoyl-[acyl-carrier protein] + NAD+ <=> trans-Dodec-2-enoyl-[acp] + NADH + H+ (R04724, EC 1.3.1.9). Catalysed by enoyl-[acyl-carrier protein] reductase I: BBW65_04535. Alternatively: Dodecanoyl-[acyl-carrier protein] + NADP+ <=> trans-Dodec-2-enoyl-[acp] + NADPH + H+ (R04725, EC 1.3.1.10). Catalysed by enoyl-[acyl-carrier protein] reductase I: BBW65_04535.
21. Dodecanoyl-[acyl-carrier protein] + Malonyl-[acyl-carrier protein] => 3-Oxotetradecanoyl-[acp]. Dodecanoyl-[acyl-carrier protein] + Malonyl-[acyl-carrier protein] <=> 3-Oxotetradecanoyl-[acp] + CO2 + Acyl-carrier protein (R04726, EC 2.3.1.179). Catalysed by 3-oxoacyl-[acyl-carrier-protein] synthase II: BBW65_07170.
22. 3-Oxotetradecanoyl-[acp] => (3R)-3-Hydroxytetradecanoyl-[acyl-carrier protein]. (3R)-3-Hydroxytetradecanoyl-[acyl-carrier protein] + NADP+ <=> 3-Oxotetradecanoyl-[acp] + NADPH + H+ (R04566, EC 1.1.1.100). Catalysed by 3-oxoacyl-[acyl-carrier protein] reductase: BBW65_03945, BBW65_07160, BBW65_07680.
23. (3R)-3-Hydroxytetradecanoyl-[acyl-carrier protein] => trans-Tetradec-2-enoyl-[acp]. (3R)-3-Hydroxytetradecanoyl-[acyl-carrier protein] <=> trans-Tetradec-2-enoyl-[acp] + H2O (R04568, EC 4.2.1.59). Catalysed by 3-hydroxyacyl-[acyl-carrier-protein] dehydratase: BBW65_04760.
24. trans-Tetradec-2-enoyl-[acp] => Tetradecanoyl-[acp]. Tetradecanoyl-[acp] + NAD+ <=> trans-Tetradec-2-enoyl-[acp] + NADH + H+ (R04966, EC 1.3.1.9). Catalysed by enoyl-[acyl-carrier protein] reductase I: BBW65_04535. Alternatively: Tetradecanoyl-[acp] + NADP+ <=> trans-Tetradec-2-enoyl-[acp] + NADPH + H+ (R04967, EC 1.3.1.10). Catalysed by enoyl-[acyl-carrier protein] reductase I: BBW65_04535.
25. Tetradecanoyl-[acp] + Malonyl-[acyl-carrier protein] => 3-Oxohexadecanoyl-[acp]. Tetradecanoyl-[acp] + Malonyl-[acyl-carrier protein] <=> 3-Oxohexadecanoyl-[acp] + CO2 + Acyl-carrier protein (R04968, EC 2.3.1.179). Catalysed by 3-oxoacyl-[acyl-carrier-protein] synthase II: BBW65_07170.
26. 3-Oxohexadecanoyl-[acp] => (3R)-3-Hydroxypalmitoyl-[acyl-carrier protein]. (3R)-3-Hydroxypalmitoyl-[acyl-carrier protein] + NADP+ <=> 3-Oxohexadecanoyl-[acp] + NADPH + H+ (R04543, EC 1.1.1.100). Catalysed by 3-oxoacyl-[acyl-carrier protein] reductase: BBW65_03945, BBW65_07160, BBW65_07680.
27. (3R)-3-Hydroxypalmitoyl-[acyl-carrier protein] => trans-Hexadec-2-enoyl-[acp]. (3R)-3-Hydroxypalmitoyl-[acyl-carrier protein] <=> trans-Hexadec-2-enoyl-[acp] + H2O (R04544, EC 4.2.1.59). Catalysed by 3-hydroxyacyl-[acyl-carrier-protein] dehydratase: BBW65_04760.
28. trans-Hexadec-2-enoyl-[acp] => Hexadecanoyl-[acp]. Hexadecanoyl-[acp] + NAD+ <=> trans-Hexadec-2-enoyl-[acp] + NADH + H+ (R04969, EC 1.3.1.9). Catalysed by enoyl-[acyl-carrier protein] reductase I: BBW65_04535. Alternatively: Hexadecanoyl-[acp] + NADP+ <=> trans-Hexadec-2-enoyl-[acp] + NADPH + H+ (R04970, EC 1.3.1.10). Catalysed by enoyl-[acyl-carrier protein] reductase I: BBW65_04535.

Fatty acid biosynthesis, initiation (module M00082, complete in this genome):
1. Acetyl-CoA => Malonyl-CoA. ATP + Acetyl-CoA + HCO3- <=> ADP + Orthophosphate + Malonyl-CoA (R00742, EC 6.4.1.2). Catalysed by acetyl-CoA carboxylase, biotin carboxylase subunit: BBW65_06945; acetyl-CoA carboxylase carboxyl transferase subunit alpha: BBW65_07175; acetyl-CoA carboxylase carboxyl transferase subunit beta: BBW65_05500; acetyl-CoA carboxylase biotin carboxyl carrier protein: BBW65_06940.
2. Malonyl-CoA => Malonyl-[acyl-carrier protein]. Malonyl-CoA + Acyl-carrier protein <=> CoA + Malonyl-[acyl-carrier protein] (R01626, EC 2.3.1.39). Catalysed by [acyl-carrier-protein] S-malonyltransferase: BBW65_03430.
3. From the substrate of step 1: Acetyl-CoA => Acetyl-[acyl-carrier protein]. Reaction R01624. No gene is listed for this step.
4. Acetyl-[acyl-carrier protein] + Malonyl-[acyl-carrier protein] => Acetoacetyl-[acp]. Reaction R04355 (BBW65_07170), as in step 1 of module M00083.
  Alternative to steps 3-4: Acetyl-CoA + Malonyl-[acyl-carrier protein] => Acetoacetyl-[acp]. Acetyl-CoA + Malonyl-[acyl-carrier protein] <=> Acetoacetyl-[acp] + CoA + CO2 (R10707, EC 2.3.1.180). Catalysed by 3-oxoacyl-[acyl-carrier-protein] synthase III: BBW65_03960, BBW65_06775.

Further reactions:
  Hexadecanoyl-[acp] => 3-Oxostearoyl-[acp]. Hexadecanoyl-[acp] + Malonyl-[acyl-carrier protein] <=> 3-Oxostearoyl-[acp] + Acyl-carrier protein + CO2 (R07762, EC 2.3.1.179). Catalysed by 3-oxoacyl-[acyl-carrier-protein] synthase II: BBW65_07170.
  3-Oxostearoyl-[acp] => (3R)-3-Hydroxyoctadecanoyl-[acyl-carrier protein]. 3-Oxostearoyl-[acp] + NADPH + H+ <=> (3R)-3-Hydroxyoctadecanoyl-[acyl-carrier protein] + NADP+ (R07763, EC 1.1.1.100). Catalysed by 3-oxoacyl-[acyl-carrier protein] reductase: BBW65_03945, BBW65_07160, BBW65_07680.
  (3R)-3-Hydroxyoctadecanoyl-[acyl-carrier protein] => (2E)-Octadecenoyl-[acp]. (3R)-3-Hydroxyoctadecanoyl-[acyl-carrier protein] <=> (2E)-Octadecenoyl-[acp] + H2O (R07764, EC 2.3.1.-, 4.2.1.-). Catalysed by 3-hydroxyacyl-[acyl-carrier-protein] dehydratase: BBW65_04760.
  (2E)-Octadecenoyl-[acp] => Octadecanoyl-[acyl-carrier protein]. (2E)-Octadecenoyl-[acp] + NADH + H+ <=> Octadecanoyl-[acyl-carrier protein] + NAD+ (R07765, EC 1.3.1.9). Catalysed by enoyl-[acyl-carrier protein] reductase I: BBW65_04535.

Modules complete in this genome:
  Fatty acid biosynthesis, initiation (M00082)
  Fatty acid biosynthesis, elongation (M00083)
